One subsystem of workspaceWorkingMsiModel25Aug (franciscozorrilla/Chalmers-iGEM2018), a genome-scale metabolic model of an organism or community that the file does not name: 6 reactions and 8 genes.

reaction | equation | compartment | EC | gene rule | PMID
HMR_1451 | (R)-5-diphosphomevalonate + ATP -> ADP + CO2 + isopentenyl-pPP + Pi | system | 4.1.1.33 | MVD | -
HMR_1457 | dimethylallyl-PP + isopentenyl-pPP -> geranyl-PP + PPi | system | 2.5.1.1, 2.5.1.10, 2.5.1.29 | GGPS1 or FDPS or ENSG00000231087 | -
HMR_1460 | geranyl-PP + isopentenyl-pPP -> farnesyl-PP + PPi | system | 2.5.1.1, 2.5.1.10, 2.5.1.29 | GGPS1 or FDPS or ENSG00000231087 | -
HMR_1531 | H+ + NADH + O2 + provitamin D3 -> 27alpha-hydroxy-7-dehydrocholesterol + H2O + NAD+ | system | 1.14.13.15 | CYP27A1 | -
HMR_1570 | H+ + NADPH + zymosterol -> cholestenol + NADP+ | system | 1.3.1.72 | DHCR24 | -
HMR_1577 | HMG-CoA -> acetoacetate + acetyl-CoA | system | 4.1.3.4 | HMGCL or HMGCLL1 | -

Genes: MVD, GGPS1, FDPS, ENSG00000231087, CYP27A1, DHCR24, HMGCL, HMGCLL1

Subsystem: Cholesterol metabolism